One subsystem of lb-wt_stationary_phaseContext_Model (extrevaro/e-merlin), a genome-scale metabolic model of Pseudomonas putida KT2440: 5 reactions and 7 genes.
The model file names no subsystems; reactions are grouped by the subsystem or pathway that their identifiers have in BiGG, VMH, KEGG or MetaCyc, so a group may be only a fragment of its pathway.

1. Phenylpyruvate decarboxylase, EC 4.1.1.-, 4.1.1.43
   H+ + Phenylpyruvate => CO2 + Phenylacetaldehyde  (cytosol)

2. Cytochrome c reductase  pqq dependent
   2 Ferricytochrome c C42H52FeN8O6S2 [cytosol] + Reduced pyrroloquinoline-quinone [periplasm] => 2 Ferrocytochrome c C42H53FeN8O6S2 [cytosol] + Pyrroloquinoline-quinone [periplasm]
   Genes: PP_2675

3. Glycol dehydrogenase  forward rxn  ethanol   acetaldehyde
   Glycol + Pyrroloquinoline-quinone => Glycolaldehyde + Reduced pyrroloquinoline-quinone  (periplasm)
   Genes: PP_2674 or PP_2679

4. Phenethylamine pqq  oxidoreductase  deaminating
   H2O + Phenethylamine + Pyrroloquinoline-quinone => Ammonium + Phenylacetaldehyde + Reduced pyrroloquinoline-quinone  (periplasm)
   Genes: PP_3459 and PP_3460 and PP_3461 and PP_3462

5. PhenylethylalcoholPQQ oxidoreductase
   Phenylethyl alcohol + Pyrroloquinoline-quinone => Phenylacetaldehyde + Reduced pyrroloquinoline-quinone  (periplasm)
   Genes: PP_2674 or PP_2679

Genes: PP_2675, PP_2674, PP_2679, PP_3459, PP_3460, PP_3461, PP_3462

Subsystem: Aromatic Compounds Degradation, Phenylacetyl CoA Catabolom